AGORA2 Helicobacter pylori NQ4161: Nucleotide sugar metabolism
Organism: Helicobacter pylori NQ4161
4 reactions and 2 genes.
Reactions are grouped by the subsystem they have in other AGORA2 strains.

1. GTP:alpha-D-glucose-1-phosphate guanylyltransferase (AGPGT)
   D-Glucose 1-phosphate + GTP + H+ => GDP-glucose + Diphosphate  (cytoplasm)
   Genes: AYS35_RS01425

2. Glucose-1-Phosphate Thymidylyltransferase (G1PTT), EC 2.7.7.24
   dTTP + D-Glucose 1-phosphate + H+ => dTDP-glucose(2-) + Diphosphate  (cytoplasm)

3. DTDPglucose 4, 6-Dehydratase (TDPGDH), EC 4.2.1.46
   dTDP-glucose(2-) => dTDP-4-dehydro-6-deoxy-alpha-D-glucose(2-) + H2O  (cytoplasm)

4. UDP-4-amino-4-deoxy-L-arabinose--oxoglutarate aminotransferase (OGLUAT)
   L-glutamate + UDP-4-ketopentose <=> 2-Oxoglutarate + UDP-4-amino-4-deoxy-L-arabinose  (cytoplasm)
   Genes: WP_000657212.1